Organism: Bos taurus
Category: Metabolite Pathway / Metabolic
Propagated by homology from SMP0020158

Description
A triglyceride (TG, triacylglycerol, TAG, or triacylglyceride) is an ester derived from glycerol and three fatty acids. Triglycerides are the main constituents of body fat in humans and other animals, as well as vegetable fat. They are also present in the blood to enable the bidirectional transference of adipose fat and blood glucose from the liver, and are a major component of human skin oils. (Wikipedia) De novo biosynthesis of triglycerides is also known as the phosphatidic acid pathway, and it is mainly associated with the liver and adipose tissue. All membrane-localized enzymes are coloured dark green in the image. First, dihydroxyacetone phosphate (or glycerone phosphate) from glycolysis is used by the cytosolic enzyme glycerol-3-phosphate dehydrogenase [NAD(+)] to synthesize sn-glycerol 3-phosphate. Second, the mitochondrial outer membrane enzyme glycerol-3-phosphate acyltransferase esterifies an acyl-group to the sn-1 position of sn-glycerol 3-phosphate to form 1-acyl-sn-glycerol 3-phosphate (lysophosphatidic acid or LPA). The next three steps are localized to the endoplasmic reticulum membrane. The enzyme 1-acyl-sn-glycerol-3-phosphate acyltransferase converts LPA into phosphatidic acid (1,2-diacyl-sn-glycerol 3-phosphate) by esterifying an acyl-group to the sn-2 position of the glycerol backbone. Next, magnesium-dependent phosphatidate phosphatase catalyzes the conversion of phosphatidic acid into diacylglycerol. Last, the enzyme diacylglycerol O-acyltransferase synthesizes triacylglycerol from diacylglycerol and a fatty acyl-CoA.

Proteins
Glycerol-3-phosphate dehydrogenase [NAD(+)], cytoplasmic (GPD1, Q5EA88)

Metabolites
Coenzyme A; DG(24:0/20:0/0:0); Dihydroxyacetone phosphate; Eicosanoyl-CoA; Glycerol 3-phosphate; Hydrogen Ion; LysoPA(24:0/0:0); NAD; NADH; PA(24:0/20:0); Palmitoleyl-CoA; Phosphate; Tetracosanoyl-CoA  ; TG(24:0/20:0/16:1(9Z)); Water

Reactions among these elements
1. Dihydroxyacetone phosphate + NADH => Glycerol 3-phosphate + NAD; catalyst: Glycerol-3-phosphate dehydrogenase [NAD(+)], cytoplasmic (GPD1)
2. Tetracosanoyl-CoA   + Glycerol 3-phosphate => Coenzyme A + LysoPA(24:0/0:0); catalyst: Glycerol-3-phosphate acyltransferase (GNPAT)
3. LysoPA(24:0/0:0) + Eicosanoyl-CoA => Coenzyme A + PA(24:0/20:0); catalyst: 1-Acyl-sn-glycerol-3-phosphate acyltransferase
4. PA(24:0/20:0) + Water => DG(24:0/20:0/0:0) + Phosphate; catalyst: Phosphatidate phosphatase
5. DG(24:0/20:0/0:0) + Palmitoleyl-CoA => TG(24:0/20:0/16:1(9Z)) + Coenzyme A; catalyst: Diacylglycerol O-acyltransferase

References
PMID 16305752, PMID 16276094, PMID 11860120, PMID 19393038, PMID 11827942, PMID 12077321

Pathway: De Novo Triacylglycerol Biosynthesis TG(24:0/20:0/16:1(9Z)) (SMP0153686)